Thiamine metabolism in Chlamydia trachomatis L2b/8200/07
Subsystem of Path2Models BMID000000142329, a genome-scale metabolic model of Chlamydia trachomatis L2b/8200/07. It holds 3 reactions and 5 genes.
The model assigns no subsystems; reactions are grouped by the KEGG pathway of their KEGG reaction, so a group may be only a fragment of its pathway. Arrows are two-way because the pipeline did not curate directions.

1. L-cysteine:[ThiI] sulfurtransferase, EC 2.8.1.7
   L-cysteine zwitterion + [Enzyme]-cysteine <=> L-alanine zwitterion + [Enzyme]-S-sulfanylcysteine  (intracellular)
   Genes: L2B8200_00263 or L2B8200_00726 or L2B8200_00761

2. 1-Deoxy-D-xylulose-5-phosphate pyruvate-lyase (carboxylating), EC 2.2.1.7
   H(+) + pyruvate + D-glyceraldehyde 3-phosphate <=> CO(2) + 1-deoxy-D-xylulose 5-phosphate(2-)  (intracellular)
   Genes: L2B8200_00341 or MetaCyc_GJU4_350_MONOMER

3. 2-(2-carboxy-4-methylthiazol-5-yl)ethyl phosphate isomerase, EC 5.3.99.10
   2-(2-carboxy-4-methylthiazol-5-yl)ethyl phosphate <=> (R,Z)- 2-(2-carboxy-4-methylthiazol-5(2H)-ylidene)ethyl phosphate  (intracellular)

Genes: L2B8200_00263, L2B8200_00726, L2B8200_00761, L2B8200_00341, MetaCyc_GJU4_350_MONOMER